Cardiolipin Biosynthesis CL(22:6(4Z,7Z,10Z,13Z,16Z,19Z)/18:0/20:4(5Z,8Z,11Z,14Z)/20:4(5Z,8Z,11Z,14Z)) (SMP0696341)

Organism: Rattus norvegicus
Category: Metabolite Pathway / Metabolic

Description:
Cardiolipin (CL) is an important component of the inner mitochondrial membrane where it constitutes about 20% of the total lipid composition. It is essential for the optimal function of numerous enzymes that are involved in mitochondrial energy metabolism (Wikipedia). Cardiolipin biosynthesis occurs mainly in the mitochondria, but there also exists an alternative synthesis route for CDP-diacylglycerol that takes place in the endoplasmic reticulum. This second route may supplement this pathway. All membrane-localized enzymes are coloured dark green in the image. First, dihydroxyacetone phosphate (or glycerone phosphate) from glycolysis is used by the cytosolic enzyme glycerol-3-phosphate dehydrogenase [NAD(+)] to synthesize sn-glycerol 3-phosphate. Second, the mitochondrial outer membrane enzyme glycerol-3-phosphate acyltransferase esterifies an acyl-group to the sn-1 position of sn-glycerol 3-phosphate to form 1-acyl-sn-glycerol 3-phosphate (lysophosphatidic acid or LPA). Third, the enzyme 1-acyl-sn-glycerol-3-phosphate acyltransferase converts LPA into phosphatidic acid (PA or 1,2-diacyl-sn-glycerol 3-phosphate) by esterifying an acyl-group to the sn-2 position of the glycerol backbone. PA is then transferred to the inner mitochondrial membrane to continue cardiolipin synthesis. Fourth, magnesium-dependent phosphatidate cytidylyltransferase catalyzes the conversion of PA into CDP-diacylglycerol. Fifth, CDP-diacylglycerol--glycerol-3-phosphate 3-phosphatidyltransferase synthesizes phosphatidylglycerophosphate (PGP). Sixth, phosphatidylglycerophosphatase and protein-tyrosine phosphatase dephosphorylates PGP to form phosphatidylglycerol (PG). Last, cardiolipin synthase catalyzes the synthesis of cardiolipin by transferring a phosphatidyl group from a second CDP-diacylglycerol to PG. It requires a divalent metal cation cofactor.

References:
PMID 15057822, PMID 22673903, PMID 15489334, PMID 15632090